One subsystem of AGORA2 Bacteroides nov ERR1022359, a genome-scale metabolic model of Bacteroides nov ERR1022359, version 2.01: 13 reactions and 8 genes.

1. Erythrose 4-phosphate dehydrogenase, EC 1.2.1.72
   D-Erythrose 4-phosphate + H2O + NAD+ ⇌ 4-Phospho-D-erythronate + 2 H+ + NADH  (cytosol)
   Genes: ERR1022359.contigs.RAST.CDS.398
   MetaNetX MNXR1822

2. Erythronate 4-phosphate (4per) dehydrogenase, EC 1.1.1.290
   4-Phospho-D-erythronate + NAD+ ⇌ H+ + NADH + 2-Oxo-3-hydroxy-4-phosphobutanoate  (cytosol)
   Genes: ERR1022359.contigs.RAST.CDS.2442
   MetaNetX MNXR4160

3. O-Phospho-4-hydroxy-L-threonine:2-oxoglutarate aminotransferase, EC 2.6.1.52
   L-glutamate + 2-Oxo-3-hydroxy-4-phosphobutanoate ⇌ 2-Oxoglutarate + O-Phospho-4-hydroxy-L-threonine  (cytosol)
   Genes: ERR1022359.contigs.RAST.CDS.574
   MetaNetX MNXR32039

4. 4-Hydroxy-L-threonine synthase, EC 4.2.3.1
   H2O + O-Phospho-4-hydroxy-L-threonine → 4-Hydroxy-L-threonine + phosphate  (cytosol)
   Genes: ERR1022359.contigs.RAST.CDS.321
   MetaNetX MNXR239

5. NAD-dependent threonine 4-phosphate dehydrogenase, EC 1.1.1.262
   NAD+ + O-Phospho-4-hydroxy-L-threonine ⇌ 2-Amino-3-oxo-4-phosphonooxybutyrate + H+ + NADH  (cytosol)
   Genes: ERR1022359.contigs.RAST.CDS.2749
   MetaNetX MNXR85368

6. pyridoxine 5-phosphate synthase, EC 2.6.99.2
   3-Amino-2-oxopropyl phosphate + 1-deoxy-D-xylulose 5-phosphate → 2 H2O + H+ + Pyridoxine 5-phosphate + phosphate  (cytosol)
   Genes: ERR1022359.contigs.RAST.CDS.1673
   MetaNetX MNXR8716

7. Pyridoxine 5-Phosphate Oxidase, EC 1.4.3.5
   O2 + Pyridoxine 5-phosphate → Hydrogen peroxide + Pyridoxal 5-phosphate  (cytosol)
   Genes: ERR1022359.contigs.RAST.CDS.2717
   MetaNetX MNXR4138

8. pyridoxine 5-phosphate oxidase (anaerboic, EC 1.4.3.5
   NAD+ + Pyridoxine 5-phosphate → H+ + NADH + Pyridoxal 5-phosphate  (cytosol)

9. Pyridoxine biosynthesis glutamine amidotransferase, EC 2.4.2.-
   Glyceraldehyde 3-phosphate + L-glutamine + D-ribulose 5-phosphate(2-) → L-glutamate + 3 H2O + H+ + phosphate + Pyridoxal 5-phosphate  (cytosol)
   MetaNetX MNXR79873

10. Pyridoxamine Kinase, EC 2.7.1.35
   ATP + Pyridoxamine → ADP + H+ + Pyridoxamine 5-phosphate  (cytosol)
   Genes: ERR1022359.contigs.RAST.CDS.570
   Rhea 25107; KEGG R02493; MetaNetX MNXR103357

11. Pyridoxamine 5-Phosphate Oxidase, EC 1.4.3.5
   H2O + O2 + Pyridoxamine 5-phosphate → Hydrogen peroxide + Ammonium + Pyridoxal 5-phosphate  (cytosol)
   Genes: ERR1022359.contigs.RAST.CDS.2717
   MetaNetX MNXR84084

12. Pyridoxal Kinase, EC 2.7.1.35
   ATP + Pyridoxal → ADP + H+ + Pyridoxal 5-phosphate  (cytosol)
   Genes: ERR1022359.contigs.RAST.CDS.570
   Rhea 10227; KEGG R00174; MetaNetX MNXR103361

13. Pyridoxine Kinase, EC 2.7.1.35
   ATP + Pyridoxine → ADP + H+ + Pyridoxine 5-phosphate  (cytosol)
   Genes: ERR1022359.contigs.RAST.CDS.570
   Rhea 25111; KEGG R01909; MetaNetX MNXR103362

Genes: ERR1022359.contigs.RAST.CDS.321, ERR1022359.contigs.RAST.CDS.398, ERR1022359.contigs.RAST.CDS.574, ERR1022359.contigs.RAST.CDS.2717, ERR1022359.contigs.RAST.CDS.1673, ERR1022359.contigs.RAST.CDS.2442, ERR1022359.contigs.RAST.CDS.2749, ERR1022359.contigs.RAST.CDS.570

Subsystem: Vitamin B6 metabolism